One subsystem of Lactobacillus acidophilus CFH (Tjmoutinho/Lactobacillus), a genome-scale metabolic model of Lactobacillus acidophilus CFH: 5 reactions and 2 genes.
The model file names no subsystems; reactions are grouped by the subsystem or pathway that their identifiers have in BiGG, VMH, KEGG or MetaCyc, so a group may be only a fragment of its pathway.

1. 5-Hydroxykynurenamine decarboxy-lyase, EC 4.1.1.28
   CO2 + 5-Hydroxykynurenamine ⇌ H+ + 5-Hydroxykynurenine  (cytosol)
   Genes: 1421011_._4_._peg_._428

2. L-Tryptophan decarboxy-lyase, EC 4.1.1.105, 4.1.1.28
   L-Tryptophan + H+ → CO2 + Tryptamine  (cytosol)
   Genes: 1421011_._4_._peg_._428

3. rxn03366, EC 1.2.1.-
   H2O + NADP + 5-(2'-Formylethyl)-4,6-dihydroxypicolinate ⇌ NADPH + 2 H+ + 5-(2'-Carboxyethyl)-4,6-dihydroxypicolinate  (cytosol)
   Genes: 1421011_._4_._peg_._90

4. rxn03365, EC 1.2.1.-
   H2O + NAD + 5-(2'-Formylethyl)-4,6-dihydroxypicolinate ⇌ NADH + 2 H+ + 5-(2'-Carboxyethyl)-4,6-dihydroxypicolinate  (cytosol)
   Genes: 1421011_._4_._peg_._90

5. 5-Hydroxy-L-tryptophan decarboxy-lyase, EC 4.1.1.28
   H+ + 5-Hydroxy-L-tryptophan ⇌ CO2 + Serotonin  (cytosol)
   Genes: 1421011_._4_._peg_._428

Genes: 1421011_._4_._peg_._428, 1421011_._4_._peg_._90

Subsystem: Tryptophan metabolism